Gut microbiome atlas model msp_0328: beta-Alanine metabolism
Organism: [Brachyspira] sp. CAG:484 (metagenomic species pangenome msp_0328)
3 reactions.
The model file names no subsystems; reactions are grouped by the subsystem or pathway that their identifiers have in BiGG, VMH, KEGG or MetaCyc, so a group may be only a fragment of its pathway.

reaction | equation | compartment | EC | gene rule | PMID
L-Aspartate 1-carboxy-lyase | L-Aspartate + H+ → CO2 + beta-Alanine | cytosol | 4.1.1.11, 4.1.1.15 | - | -
(R)-Pantoate:beta-alanine ligase (AMP-forming) | ATP + beta-Alanine + Pantoate → PPi + AMP + PAN | cytosol | 6.3.2.1 | - | -
beta-Aminopropion aldehyde:NAD+ oxidoreductase | H2O + NAD + 3-Aminopropanal → NADH + 2 H+ + beta-Alanine | cytosol | 1.2.1.3 | - | -